Carbon metabolism - Streptococcus equi subsp. zooepidemicus H70
KEGG pathway seq01200
Organism: Streptococcus equi subsp. zooepidemicus H70 (Prokaryotes > Bacteria > Bacilli > Streptococcus)
Projected from a reference pathway through KEGG orthologs, so not all of it need apply to this organism.
Class: Pathway map

[Glycolysis (Embden-Meyerhof pathway), glucose => pyruvate (module M00001, complete in this genome)]
1. alpha-D-Glucose => alpha-D-Glucose 6-phosphate. ATP + alpha-D-Glucose <=> ADP + alpha-D-Glucose 6-phosphate (R01786, EC 2.7.1.2). Catalysed by glucokinase: SZO_14040.
2. alpha-D-Glucose 6-phosphate <=> D-Fructose 6-phosphate (R13199, EC 5.3.1.9). Catalysed by glucose-6-phosphate isomerase: SZO_01740.
3. D-Fructose 6-phosphate => D-Fructose 1,6-bisphosphate. ATP + D-Fructose 6-phosphate <=> ADP + D-Fructose 1,6-bisphosphate (R00756, EC 2.7.1.11). Catalysed by 6-phosphofructokinase 1: SZO_10830.
4. D-Fructose 1,6-bisphosphate <=> Glycerone phosphate + D-Glyceraldehyde 3-phosphate (R01068, EC 4.1.2.13). Catalysed by fructose-bisphosphate aldolase, class II: SZO_02550.
5. Glycerone phosphate <=> D-Glyceraldehyde 3-phosphate. D-Glyceraldehyde 3-phosphate <=> Glycerone phosphate (R01015, EC 5.3.1.1). Catalysed by triosephosphate isomerase (TIM): SZO_06470.
6. D-Glyceraldehyde 3-phosphate <=> 3-Phospho-D-glyceroyl phosphate. D-Glyceraldehyde 3-phosphate + Orthophosphate + NAD+ <=> 3-Phospho-D-glyceroyl phosphate + NADH + H+ (R01061, EC 1.2.1.12). Catalysed by glyceraldehyde 3-phosphate dehydrogenase (phosphorylating): SZO_16880.
7. 3-Phospho-D-glyceroyl phosphate <=> 3-Phospho-D-glycerate. ATP + 3-Phospho-D-glycerate <=> ADP + 3-Phospho-D-glyceroyl phosphate (R01512, EC 2.7.2.3). Catalysed by phosphoglycerate kinase: SZO_16860.
8. 3-Phospho-D-glycerate <=> 2-Phospho-D-glycerate. 2-Phospho-D-glycerate <=> 3-Phospho-D-glycerate (R01518, EC 5.4.2.11). Catalysed by 2,3-bisphosphoglycerate-dependent phosphoglycerate mutase: SZO_13630, SZO_18120.
9. 2-Phospho-D-glycerate <=> Phosphoenolpyruvate. 2-Phospho-D-glycerate <=> Phosphoenolpyruvate + H2O (R00658, EC 4.2.1.11). Catalysed by enolase 1/2/3: SZO_11840.
10. Phosphoenolpyruvate => Pyruvate. ATP + Pyruvate <=> ADP + Phosphoenolpyruvate (R00200, EC 2.7.1.40). Catalysed by pyruvate kinase: SZO_10820.

[Pentose phosphate pathway, non-oxidative phase, fructose-6P => ribose-5P (module M00007, complete in this genome)]
1. D-Fructose 6-phosphate + D-Glyceraldehyde 3-phosphate <=> D-Erythrose 4-phosphate + D-Xylulose 5-phosphate (R01067, EC 2.2.1.1). Catalysed by transketolase: SZO_01120, SZO_01130, SZO_03710.
2. D-Erythrose 4-phosphate + D-Fructose 6-phosphate <=> Sedoheptulose 7-phosphate + D-Glyceraldehyde 3-phosphate. Sedoheptulose 7-phosphate + D-Glyceraldehyde 3-phosphate <=> D-Erythrose 4-phosphate + D-Fructose 6-phosphate (R08575, EC 2.2.1.2). Catalysed by transaldolase: SZO_03700, SZO_18160.
3. Sedoheptulose 7-phosphate + D-Glyceraldehyde 3-phosphate <=> D-Ribose 5-phosphate + D-Xylulose 5-phosphate (R01641, EC 2.2.1.1). Catalysed by transketolase: SZO_01120, SZO_01130, SZO_03710.
4. D-Xylulose 5-phosphate <=> D-Ribulose 5-phosphate. D-Ribulose 5-phosphate <=> D-Xylulose 5-phosphate (R01529, EC 5.1.3.1). Catalysed by ribulose-phosphate 3-epimerase: SZO_16980.
5. D-Ribulose 5-phosphate <=> D-Ribose 5-phosphate. D-Ribose 5-phosphate <=> D-Ribulose 5-phosphate (R01056, EC 5.3.1.6). Catalysed by ribose 5-phosphate isomerase A: SZO_08070.

[Cysteine biosynthesis, serine => cysteine (module M00021, complete in this genome)]
1. L-Serine => O-Acetyl-L-serine. L-Serine + Acetyl-CoA <=> O-Acetyl-L-serine + CoA (R00586, EC 2.3.1.30). Catalysed by serine O-acetyltransferase: SZO_02140.
2. O-Acetyl-L-serine + Hydrogen sulfide => L-Cysteine. O-Acetyl-L-serine + Hydrogen sulfide <=> L-Cysteine + Acetate (R00897, EC 2.5.1.47). Catalysed by cysteine synthase: SZO_04150.

[Phosphate acetyltransferase-acetate kinase pathway, acetyl-CoA => acetate (module M00579, complete in this genome)]
1. Acetyl-CoA <=> Acetyl phosphate. Acetyl-CoA + Orthophosphate <=> CoA + Acetyl phosphate (R00230, EC 2.3.1.8). Catalysed by phosphate acetyltransferase: SZO_09240.
2. Acetyl phosphate <=> Acetate. ATP + Acetate <=> ADP + Acetyl phosphate (R00315, EC 2.7.2.1). Catalysed by acetate kinase: SZO_01070.

[Semi-phosphorylative Entner-Doudoroff pathway, gluconate => glycerate-3P (module M00308, partly present)]
1. D-Gluconic acid => 2-Dehydro-3-deoxy-D-gluconate. Reaction R01538. No gene is listed for this step.
2. 2-Dehydro-3-deoxy-D-gluconate => 2-Dehydro-3-deoxy-6-phospho-D-gluconate. ATP + 2-Dehydro-3-deoxy-D-gluconate <=> ADP + 2-Dehydro-3-deoxy-6-phospho-D-gluconate (R01541, EC 2.7.1.45). Catalysed by 2-dehydro-3-deoxygluconokinase: SZO_06660, SZO_13160.
3. 2-Dehydro-3-deoxy-6-phospho-D-gluconate <=> D-Glyceraldehyde 3-phosphate + Pyruvate (R05605, EC 4.1.2.14). Catalysed by 2-dehydro-3-deoxyphosphogluconate aldolase / (4S)-4-hydroxy-2-oxoglutarate aldolase: SZO_06670, SZO_13130.
4. D-Glyceraldehyde 3-phosphate <=> 3-Phospho-D-glyceroyl phosphate. Reaction R01061 (SZO_16880), as in step 6 of module M00001.
5. 3-Phospho-D-glyceroyl phosphate <=> 3-Phospho-D-glycerate. Reaction R01512 (SZO_16860), as in step 7 of module M00001.

[Further reactions]
* Acetyl-CoA => Malonyl-CoA. ATP + Acetyl-CoA + HCO3- <=> ADP + Orthophosphate + Malonyl-CoA (R00742, EC 6.4.1.2). Catalysed by acetyl-CoA carboxylase, biotin carboxylase subunit: SZO_15660; acetyl-CoA carboxylase carboxyl transferase subunit alpha: SZO_15640; acetyl-CoA carboxylase carboxyl transferase subunit beta: SZO_15650; acetyl-CoA carboxylase biotin carboxyl carrier protein: SZO_15680.
* Acetoacetyl-CoA <=> Acetyl-CoA. 2 Acetyl-CoA <=> CoA + Acetoacetyl-CoA (R00238, EC 2.3.1.9). Catalysed by acetyl-CoA C-acetyltransferase: SZO_05190, SZO_05710.
* Phosphoenolpyruvate => Oxaloacetate. Orthophosphate + Oxaloacetate <=> H2O + Phosphoenolpyruvate + CO2 (R00345, EC 4.1.1.31). Catalysed by phosphoenolpyruvate carboxylase: SZO_12420.
* D-Erythrose 4-phosphate + Glycerone phosphate => Sedoheptulose 1,7-bisphosphate. Sedoheptulose 1,7-bisphosphate <=> Glycerone phosphate + D-Erythrose 4-phosphate (R01829, EC 4.1.2.13). Catalysed by fructose-bisphosphate aldolase, class II: SZO_02550.
* Glycine => L-Serine. 5,10-Methylenetetrahydrofolate + Glycine + H2O <=> Tetrahydrofolate + L-Serine (R00945, EC 2.1.2.1). Catalysed by glycine hydroxymethyltransferase: SZO_09380.
* Glycine => Ammonia. Glycine + Tetrahydrofolate + NAD+ <=> 5,10-Methylenetetrahydrofolate + Ammonia + CO2 + NADH + H+ (R01221, EC 1.4.1.27). Catalysed by dihydrolipoyl dehydrogenase: SZO_07420.
* Formate + Tetrahydrofolate => 10-Formyltetrahydrofolate. Tetrahydrofolate + Formate + ATP <=> ADP + Orthophosphate + 10-Formyltetrahydrofolate (R00943, EC 6.3.4.3). Catalysed by formate--tetrahydrofolate ligase: SZO_10160.
* 10-Formyltetrahydrofolate => 5,10-Methenyltetrahydrofolate. 5,10-Methenyltetrahydrofolate + H2O <=> 10-Formyltetrahydrofolate + H+ (R01655, EC 3.5.4.9). Catalysed by methylenetetrahydrofolate dehydrogenase (NADP+) / methenyltetrahydrofolate cyclohydrolase: SZO_13810.
* 5,10-Methenyltetrahydrofolate => 5,10-Methylenetetrahydrofolate. 5,10-Methylenetetrahydrofolate + NADP+ <=> 5,10-Methenyltetrahydrofolate + NADPH (R01220, EC 1.5.1.5). Catalysed by methylenetetrahydrofolate dehydrogenase (NADP+) / methenyltetrahydrofolate cyclohydrolase: SZO_13810.
* Dihydrolipoylprotein => Lipoylprotein. Dihydrolipoylprotein + NAD+ <=> Lipoylprotein + NADH + H+ (R03815, EC 1.8.1.4). Catalysed by dihydrolipoyl dehydrogenase: SZO_07420.
* D-Ribose 5-phosphate <=> 5-Phospho-alpha-D-ribose 1-diphosphate. ATP + D-Ribose 5-phosphate <=> AMP + 5-Phospho-alpha-D-ribose 1-diphosphate (R01049, EC 2.7.6.1). Catalysed by ribose-phosphate pyrophosphokinase: SZO_00210, SZO_09190.
* Pyruvate => Acetyl-CoA. Pyruvate + CoA + NAD+ <=> Acetyl-CoA + CO2 + NADH + H+ (R00209, EC 1.2.1.104). Catalysed by pyruvate dehydrogenase E1 component subunit alpha: SZO_07390; pyruvate dehydrogenase E1 component subunit beta: SZO_07400; dihydrolipoyl dehydrogenase: SZO_07420; pyruvate dehydrogenase E2 component (dihydrolipoyllysine-residue acetyltransferase): SZO_07410.
* D-Glyceraldehyde 3-phosphate => 3-Phospho-D-glycerate. D-Glyceraldehyde 3-phosphate + NADP+ + H2O <=> 3-Phospho-D-glycerate + NADPH + H+ (R01058, EC 1.2.1.9). Catalysed by glyceraldehyde-3-phosphate dehydrogenase (NADP+): SZO_11900.
* 2-Oxoglutarate => Succinyl-CoA. 2-Oxoglutarate + CoA + NAD+ <=> Succinyl-CoA + CO2 + NADH + H+ (R08549, EC 1.2.1.105). Catalysed by dihydrolipoyl dehydrogenase: SZO_07420.
* alpha-D-Glucose 6-phosphate <=> beta-D-Fructose 6-phosphate (R02740, EC 5.3.1.9). Catalysed by glucose-6-phosphate isomerase: SZO_01740.
* L-Serine => Ammonia + Pyruvate. L-Serine <=> Pyruvate + Ammonia (R00220, EC 4.3.1.17). Catalysed by L-serine dehydratase: SZO_19150, SZO_19160.
* Ammonia => Carbamoyl phosphate. ATP + Ammonia + HCO3- <=> ADP + Carbamoyl phosphate + H2O (R00150, EC 2.7.2.2). Catalysed by carbamate kinase: SZO_14190.

[Modules complete in this genome]
* Cysteine biosynthesis, serine => cysteine (M00021)
* Glycolysis, core module involving three-carbon compounds (M00002)
* PRPP biosynthesis, ribose-5P => PRPP (M00005)
* Glycolysis (Embden-Meyerhof pathway), glucose => pyruvate (M00001)
* Pentose phosphate pathway, non-oxidative phase, fructose-6P => ribose-5P (M00007)
* Phosphate acetyltransferase-acetate kinase pathway, acetyl-CoA => acetate (M00579)
* Pyruvate oxidation, pyruvate => acetyl-CoA (M00307)
